AGORA2 Bacillus cereus VD166: O-glycan degradation
Organism: Bacillus cereus VD166
5 reactions and 2 genes.

1. GD1b synthase
   CMP-N-acetyl-beta-neuraminate(2-) + ganglioside GM1 ⇌ CMP + GD1b + H+  (cytosol)
   Genes: IK9_RS03595

2. GD2 synthase
   N-Acetyl-D-galactosaminyl-1,4-beta-N-acetylneuraminyl-2,3-alpha-D- galactosyl-1,4-beta-D-glucosylceramide + CMP-N-acetyl-beta-neuraminate(2-) ⇌ CMP + GD2 + H+  (cytosol)
   Genes: IK9_RS03595

3. GQ1 synthase
   CMP-N-acetyl-beta-neuraminate(2-) + GT1a ⇌ CMP + GQ1 + H+  (cytosol)
   Genes: IK9_RS03595

4. GT1b synthase
   CMP-N-acetyl-beta-neuraminate(2-) + N-acetylneuraminosyl-D-galactosyl-N-acetyl-D-galactosaminyl-(N-acetylneuraminosyl)-D-galactosyl-D-glucosylceramide dianion ⇌ CMP + GT1b + H+  (cytosol)
   Genes: IK9_RS03595

5. Sialidase, Cytosol (Neu2)
   GT1b + H2O → N-acetylneuraminate + GD1b  (cytosol)
   Genes: IK9_RS05730
   MetaNetX MNXR85310

Genes: IK9_RS03595, IK9_RS05730